Aromatic Compound degradation in an organism or community that the file does not name
Subsystem of draft (petemeng/metagenomics-best-practices), a genome-scale metabolic model of an organism or community that the file does not name. It holds 4 reactions and 1 gene.
The model file names no subsystems; reactions are grouped by the subsystem or pathway that their identifiers have in BiGG, VMH, KEGG or MetaCyc, so a group may be only a fragment of its pathway.

1. Benzoylsuccinyl-CoA thiolase
   CoA + 4 H+ + O-Succinylbenzoyl-CoA ⇌ Benzoyl-CoA + Succinyl-CoA  (cytosol)

2. Benzaldehyde dehydrogenase, EC 1.2.1.28, 1.2.1.29
   Benzaldehyde + H2O + NAD+ ⇌ Benzoate + 2 H+ + NADH  (cytosol)
   Genes: SGB_010__k141_30990_10

3. Benzoate CoA ligase, EC 6.2.1.25
   ATP + Benzoate + CoA + 4 H+ → AMP + Benzoyl-CoA + Diphosphate  (cytosol)

4. 4-hydroxybenzaldehyde dehydrogenase, EC 1.2.1.28, 1.2.1.64
   4-Hydroxybenzaldehyde + H2O + NAD+ ⇌ 4-Hydroxybenzoate + 2 H+ + NADH  (cytosol)
   Genes: SGB_010__k141_30990_10